SRR22360816_bin.25 (ParkinsonLab/Chicken_microbiome): glucosylglycerol biosynthesis
Organism: an organism or community that the file does not name
7 reactions and 2 genes.

1. sn-Glycerol-3-phosphate:NAD+ 2-oxidoreductase (rxn00611_c0), EC 1.1.1.94
   H+ + NADH + Glycerone-phosphate => NAD + Glycerol-3-phosphate  (cytosol)
   Genes: k141_106574_2855_3838

2. sn-Glycerol-3-phosphate:NADP+ 2-oxidoreductase (rxn00612_c0), EC 1.1.1.94
   H+ + NADPH + Glycerone-phosphate => NADP + Glycerol-3-phosphate  (cytosol)
   Genes: k141_106574_2855_3838

3. alpha-D-Glucose 1-phosphate 1,6-phosphomutase (rxn00704_c0), EC 5.4.2.2, 2.7.5.1
   Glucose-1-phosphate <=> D-glucose-6-phosphate  (cytosol)
   Genes: k141_89269_5442_3916

4. D-Ribose 1,5-phosphomutase (rxn00778_c0), EC 5.4.2.2, 2.7.5.1
   Ribose 1-phosphate <=> ribose-5-phosphate  (cytosol)
   Genes: k141_89269_5442_3916

5. alpha-D-Hexose 1-phosphate 1,6-phosphomutase (rxn02379_c0), EC 5.4.2.2, 2.7.5.1
   alpha-D-Hexose 1-phosphate <=> alpha-D-Hexose 6-phosphate  (cytosol)
   Genes: k141_89269_5442_3916

6. alpha-D-glucose 1,6-phosphomutase (rxn12204_c0), EC 5.4.2.2, 2.7.5.1
   Glucose-1-phosphate <=> beta-D-Glucose 6-phosphate  (cytosol)
   Genes: k141_89269_5442_3916

7. D-Ribose 1,5-phosphomutase (rxn15115_c0), EC 5.4.2.2, 2.7.5.1
   Ribose 1-phosphate <=> alpha-D-Ribose 5-phosphate  (cytosol)
   Genes: k141_89269_5442_3916

Genes: k141_106574_2855_3838, k141_89269_5442_3916